A KEGG organism pathway
Organism: Enterovibrio litoreus (Prokaryotes > Bacteria > other Gammaproteobacteria > Enterovibrio)
Genes are placed on KEGG's reference pathway by orthology. The organism may not use every step.
Only part of this genome's gene assignments is listed here. (part 4 of 5)

## Further reactions
* beta-D-Glucuronoside <=> D-Glucuronate. H2O + beta-D-Glucuronoside <=> D-Glucuronate + Alcohol (R01478, EC 3.2.1.31). Catalysed by beta-glucuronidase: uidA (AB8599_05870).
* D-Xylulose <=> D-Xylulose 5-phosphate. ATP + D-Xylulose <=> ADP + D-Xylulose 5-phosphate (R01639, EC 2.7.1.17). Catalysed by xylulokinase: xylB (AB8599_20045).
* Cob(II)yrinate a,c diamide <=> Adenosyl cobyrinate a,c diamide. 2 ATP + 2 Cob(II)yrinate a,c diamide + [Reduced NADPH---hemoprotein reductase] <=> 2 Triphosphate + 2 Adenosyl cobyrinate a,c diamide + [Oxidized NADPH---hemoprotein reductase] (R12184, EC 2.5.1.17). Catalysed by cob(I)alamin adenosyltransferase: cobO (AB8599_05065).
* (GlcA)2 (GlcNAc)1 (S)1 <=> (GlcA)1 (GlcNAc)1 (S)1. G13040 + H2O <=> G09660 + D-Glucuronate (R07818, EC 3.2.1.31). Catalysed by beta-glucuronidase: uidA.
* 5-Carboxy-2-pentenoyl-CoA <=> (3S)-3-Hydroxyadipyl-CoA. 5-Carboxy-2-pentenoyl-CoA + H2O <=> (3S)-3-Hydroxyadipyl-CoA (R06942, EC 4.2.1.17). Catalysed by 3-hydroxyacyl-CoA dehydrogenase / enoyl-CoA hydratase / 3-hydroxybutyryl-CoA epimerase: fadJ; 3-hydroxyacyl-CoA dehydrogenase / enoyl-CoA hydratase / 3-hydroxybutyryl-CoA epimerase / enoyl-CoA isomerase: fadB.
* (3S)-3-Hydroxyadipyl-CoA <=> 3-Oxoadipyl-CoA. (3S)-3-Hydroxyadipyl-CoA + NAD+ <=> 3-Oxoadipyl-CoA + NADH + H+ (R06941, EC 1.1.1.35). Catalysed by 3-hydroxyacyl-CoA dehydrogenase / enoyl-CoA hydratase / 3-hydroxybutyryl-CoA epimerase: fadJ; 3-hydroxyacyl-CoA dehydrogenase / enoyl-CoA hydratase / 3-hydroxybutyryl-CoA epimerase / enoyl-CoA isomerase: fadB.
* 3-Oxoadipyl-CoA <=> Succinyl-CoA. Succinyl-CoA + Acetyl-CoA <=> CoA + 3-Oxoadipyl-CoA (R00829, EC 2.3.1.16). Catalysed by acetyl-CoA acyltransferase: fadA, fadI.
* Deamino-NAD+ <=> NAD+. ATP + Deamino-NAD+ + Ammonia <=> AMP + Diphosphate + NAD+ (R00189, EC 6.3.1.5). Catalysed by NAD+ synthase: nadE (AB8599_21845).
* Anthranilate <=> Anthraniloyl-CoA. ATP + Anthranilate + CoA <=> AMP + Diphosphate + Anthraniloyl-CoA (R00982, EC 6.2.1.32). Catalysed by anthranilate-CoA ligase: AB8599_09590.
* Indoleglycerol phosphate <=> Indole. Indoleglycerol phosphate <=> Indole + D-Glyceraldehyde 3-phosphate (R02340, EC 4.2.1.20). Catalysed by tryptophan synthase alpha chain: trpA.
* 3-Methyl-2-oxobutanoic acid <=> 2-Dehydropantoate. 5,10-Methylenetetrahydrofolate + 3-Methyl-2-oxobutanoic acid + H2O <=> Tetrahydrofolate + 2-Dehydropantoate (R01226, EC 2.1.2.11). Catalysed by 3-methyl-2-oxobutanoate hydroxymethyltransferase: panB (AB8599_13520).
* Pantetheine 4'-phosphate <=> Dephospho-CoA. ATP + Pantetheine 4'-phosphate <=> Diphosphate + Dephospho-CoA (R03035, EC 2.7.7.3). Catalysed by pantetheine-phosphate adenylyltransferase: coaD (AB8599_15015).
* Acetyl phosphate <=> Acetyl-CoA. Acetyl-CoA + Orthophosphate <=> CoA + Acetyl phosphate (R00230, EC 2.3.1.8). Catalysed by phosphate acetyltransferase: pta (AB8599_03975).
* Acetate <=> Acetyl-CoA. ATP + Acetate + CoA <=> AMP + Diphosphate + Acetyl-CoA (R00235, EC 6.2.1.1). Catalysed by acetyl-CoA synthetase: acs (AB8599_00890).
* 5,10-Methylenetetrahydrofolate <=> 5-Methyltetrahydrofolate. 5-Methyltetrahydrofolate + NAD+ <=> 5,10-Methylenetetrahydrofolate + NADH + H+ (R07168, EC 1.5.1.54). Catalysed by methylenetetrahydrofolate reductase (NADH): metF (AB8599_14730).
* S-Adenosyl-L-homocysteine <=> S-Ribosyl-L-homocysteine. S-Adenosyl-L-homocysteine + H2O <=> S-Ribosyl-L-homocysteine + Adenine (R00194, EC 3.2.2.9). Catalysed by adenosylhomocysteine nucleosidase: mtnN.
* 7,8-Dihydroneopterin 3'-triphosphate <=> 6-Pyruvoyltetrahydropterin. 7,8-Dihydroneopterin 3'-triphosphate <=> 6-Pyruvoyltetrahydropterin + Triphosphate (R04286, EC 4.2.3.12). Catalysed by 6-pyruvoyltetrahydropterin/6-carboxytetrahydropterin synthase: queD.
* L-Serine <=> O-Acetyl-L-serine. L-Serine + Acetyl-CoA <=> O-Acetyl-L-serine + CoA (R00586, EC 2.3.1.30). Catalysed by serine O-acetyltransferase: cysE (AB8599_14880).
* (2R)-3-Sulfolactate <=> 3-Sulfopyruvate. (2R)-3-Sulfolactate + NAD+ <=> 3-Sulfopyruvate + NADH + H+ (R07136, EC 1.1.1.37). Catalysed by malate dehydrogenase: mdh.
* L-Arginine <=> L-Ornithine + Urea. L-Arginine + H2O <=> L-Ornithine + Urea (R00551, EC 3.5.3.1). Catalysed by arginase: rocF (AB8599_16275).
* L-2,4-Diaminobutanoate <=> N(gamma)-Acetyldiaminobutyrate. L-2,4-Diaminobutanoate + Acetyl-CoA <=> N(gamma)-Acetyldiaminobutyrate + CoA (R06978, EC 2.3.1.178). Catalysed by L-2,4-diaminobutyric acid acetyltransferase: ectA (AB8599_19375).
* D-Glucuronate <=> D-Fructuronate (R01482, EC 5.3.1.12). Catalysed by glucuronate isomerase: uxaC (AB8599_05845).
* Homogentisate <=> 4-Maleylacetoacetate. Homogentisate + Oxygen <=> 4-Maleylacetoacetate (R02519, EC 1.13.11.5). Catalysed by homogentisate 1,2-dioxygenase: AB8599_00980.
* 4-Maleylacetoacetate <=> 4-Fumarylacetoacetate (R03181, EC 5.2.1.2). Catalysed by maleylacetoacetate isomerase: maiA (AB8599_00970).
* Iminoaspartate <=> Quinolinate. Quinolinate + 2 H2O + Orthophosphate <=> Iminoaspartate + Glycerone phosphate (R04292, EC 2.5.1.72). Catalysed by quinolinate synthase: nadA (AB8599_09690).
* L-Aspartate <=> beta-Alanine. L-Aspartate <=> beta-Alanine + CO2 (R00489, EC 4.1.1.11). Catalysed by aspartate 1-decarboxylase: panP (AB8599_08140).
* (R)-Pantoate + beta-Alanine <=> Pantothenate. ATP + (R)-Pantoate + beta-Alanine <=> AMP + Diphosphate + Pantothenate (R02473, EC 6.3.2.1). Catalysed by pantoate--beta-alanine ligase: panC (AB8599_13525).
* O-Phospho-L-homoserine <=> L-Threonine. O-Phospho-L-homoserine + H2O <=> L-Threonine + Orthophosphate (R01466, EC 4.2.3.1). Catalysed by threonine synthase: thrC (AB8599_02315).
* Pantothenate <=> D-4'-Phosphopantothenate. ATP + Pantothenate <=> ADP + D-4'-Phosphopantothenate (R03018, EC 2.7.1.33). Catalysed by type I pantothenate kinase: coaA (AB8599_00670).
* Reduced FMN <=> FMN. Reduced FMN + NAD+ <=> FMN + NADH + H+ (R05705, EC 1.5.1.41). Catalysed by NAD(P)H-flavin reductase: fre (AB8599_15375).
* Nitrate <=> Nitrite. Nitrite + Acceptor + H2O <=> Nitrate + Reduced acceptor (R00798, EC 1.7.99.-). Catalysed by nitrate reductase (cytochrome): napA (AB8599_08045).
* Nitrate <=> Nitrite. 2 Ferrocytochrome + Nitrate <=> 2 Ferricytochrome + Nitrite + H2O (R03071, EC 1.9.6.1). Catalysed by nitrate reductase (cytochrome): napA.
* D-Galacturonate <=> D-Tagaturonate (R01983, EC 5.3.1.12). Catalysed by glucuronate isomerase: uxaC.
* L-Arginine <=> N2-Succinyl-L-arginine. Succinyl-CoA + L-Arginine <=> CoA + N2-Succinyl-L-arginine (R00832, EC 2.3.1.109). Catalysed by arginine N-succinyltransferase: astA (AB8599_14580).
* N-Succinyl-L-glutamate 5-semialdehyde <=> N-Succinyl-L-glutamate. N-Succinyl-L-glutamate 5-semialdehyde + NAD+ + H2O <=> N-Succinyl-L-glutamate + NADH + H+ (R05049, EC 1.2.1.71). Catalysed by succinylglutamic semialdehyde dehydrogenase: astD (AB8599_14575).
* L-Serine <=> Pyruvate. L-Serine <=> Pyruvate + Ammonia (R00220, EC 4.3.1.19). Catalysed by threonine dehydratase: ilvA.
* 8-Amino-7-(carboxyamino)nonanoate <=> Dethiobiotin. 8-Amino-7-(carboxyamino)nonanoate + ATP <=> Dethiobiotin + ADP + Orthophosphate (R12934, EC 6.3.3.3). Catalysed by dethiobiotin synthetase: bioD.
* L-Glutamate + L-Cysteine <=> gamma-L-Glutamyl-L-cysteine. ATP + L-Glutamate + L-Cysteine <=> ADP + Orthophosphate + gamma-L-Glutamyl-L-cysteine (R00894, EC 6.3.2.2). Catalysed by glutamate---cysteine ligase: gshA (AB8599_12800).
* Decaprenol phosphate + UDP-N-acetyl-D-glucosamine <=> GlcNAc-pyrophosphoryldecaprenol. UDP-N-acetyl-D-glucosamine + Decaprenol phosphate <=> UMP + GlcNAc-pyrophosphoryldecaprenol (R12075, EC 2.7.8.35). Catalysed by UDP-GlcNAc:undecaprenyl-phosphate/decaprenyl-phosphate GlcNAc-1-phosphate transferase: wecA (AB8599_11110).
* sn-Glycerol 3-phosphate <=> 1-Acyl-sn-glycerol 3-phosphate. sn-Glycerol 3-phosphate + Acyl-CoA <=> 1-Acyl-sn-glycerol 3-phosphate + CoA (R00851, EC 2.3.1.15). Catalysed by glycerol-3-phosphate O-acyltransferase: plsB (AB8599_15205).
* (S)-1-Pyrroline-5-carboxylate <=> L-Proline. L-Proline + NAD+ <=> (S)-1-Pyrroline-5-carboxylate + NADH + H+ (R01248, EC 1.5.1.2). Catalysed by pyrroline-5-carboxylate reductase: proC.
* Succinate semialdehyde <=> Succinate. Succinate semialdehyde + NAD+ + H2O <=> Succinate + NADH + H+ (R00713, EC 1.2.1.16). Catalysed by succinate-semialdehyde dehydrogenase / glutarate-semialdehyde dehydrogenase: AB8599_16665.
* Succinate semialdehyde <=> Succinate. Succinate semialdehyde + NADP+ + H2O <=> Succinate + NADPH + H+ (R00714, EC 1.2.1.16, 1.2.1.79). Catalysed by succinate-semialdehyde dehydrogenase / glutarate-semialdehyde dehydrogenase: AB8599_16665.
* L-Arogenate <=> L-Phenylalanine. L-Arogenate <=> L-Phenylalanine + H2O + CO2 (R00691, EC 4.2.1.51). Catalysed by chorismate mutase / prephenate dehydratase: pheA.
* 6-Dehydro-D-glucose <=> D-Glucose. D-Glucose + NADP+ <=> 6-Dehydro-D-glucose + NADPH + H+ (R12997, EC 1.1.1.432). Catalysed by 6-dehydroglucose reductase: AB8599_17205.
* N-Acetyl-D-glucosamine <=> N-Acetyl-D-glucosamine 6-phosphate. ATP + N-Acetyl-D-glucosamine <=> ADP + N-Acetyl-D-glucosamine 6-phosphate (R01201, EC 2.7.1.59). Catalysed by N-acetylglucosamine kinase: nagK (AB8599_07155).
* Choline <=> Betaine aldehyde. Choline + Acceptor <=> Betaine aldehyde + Reduced acceptor (R01025, EC 1.1.99.1). Catalysed by choline dehydrogenase: betA (AB8599_20710).
* D-Glucose 1-phosphate <=> D-Glucose 6-phosphate (R08639, EC 5.4.2.2). Catalysed by phosphoglucomutase: pgm.
* UDP-N-acetyl-alpha-D-glucosamine <=> UDP-N-acetyl-D-mannosamine (R00420, EC 5.1.3.14). Catalysed by UDP-N-acetylglucosamine 2-epimerase (non-hydrolysing): wecB (AB8599_11240), wecB (AB8599_19245).
* Thiosulfate <=> Sulfate. Thiosulfate + 5 H2O + 8 Ferricytochrome c <=> 2 Sulfate + 8 Ferrocytochrome c + 10 H+ (R10151). Catalysed by sulfur-oxidizing protein SoxY: AB8599_01465.
* 2-Oxoadipate <=> Glutaryl-CoA. 2-Oxoadipate + CoA + NAD+ <=> Glutaryl-CoA + CO2 + NADH + H+ (R01933, EC 1.2.1.-). Catalysed by dihydrolipoyl dehydrogenase: lpdA, AB8599_14690; 2-oxoglutarate dehydrogenase E2 component (dihydrolipoamide succinyltransferase): odhB.
* Malonyl-[acyl-carrier protein] + Hexadecanoyl-[acp] <=> 3-Oxostearoyl-[acp]. Hexadecanoyl-[acp] + Malonyl-[acyl-carrier protein] <=> 3-Oxostearoyl-[acp] + Acyl-carrier protein + CO2 (R07762, EC 2.3.1.179, 2.3.1.41). Catalysed by 3-oxoacyl-[acyl-carrier-protein] synthase I: fabB, AB8599_13115, AB8599_20505; 3-oxoacyl-[acyl-carrier-protein] synthase II: fabF.
* CoA <=> Acyl-carrier protein. CoA + Apo-[acyl-carrier protein] <=> Adenosine 3',5'-bisphosphate + Acyl-carrier protein (R01625, EC 2.7.8.7). Catalysed by holo-[acyl-carrier protein] synthase: acpS (AB8599_13135).
* Pantetheine 4'-phosphate <=> Dephospho-CoA. Dephospho-CoA + H2O <=> Pantetheine 4'-phosphate + AMP (R03036, EC 3.6.1.9). Catalysed by nucleoside triphosphate diphosphatase: mazG (AB8599_13015).
* (S)-3-Hydroxybutanoyl-CoA <=> (R)-3-Hydroxybutanoyl-CoA (R03276, EC 5.1.2.3). Catalysed by 3-hydroxyacyl-CoA dehydrogenase / enoyl-CoA hydratase / 3-hydroxybutyryl-CoA epimerase: fadJ; 3-hydroxyacyl-CoA dehydrogenase / enoyl-CoA hydratase / 3-hydroxybutyryl-CoA epimerase / enoyl-CoA isomerase: fadB.
* Propanoyl-CoA <=> Propanoyl phosphate. Propanoyl-CoA + Orthophosphate <=> Propanoyl phosphate + CoA (R00921, EC 2.3.1.8). Catalysed by phosphate acetyltransferase: pta.
* Propanoyl-CoA <=> 2-Methylacetoacetyl-CoA. Propanoyl-CoA + Acetyl-CoA <=> CoA + 2-Methylacetoacetyl-CoA (R00927, EC 2.3.1.16). Catalysed by acetyl-CoA acyltransferase: fadA, fadI.
* Fumarate <=> L-Aspartate. L-Aspartate <=> Fumarate + Ammonia (R00490, EC 4.3.1.1). Catalysed by aspartate ammonia-lyase: aspA (AB8599_00955).
* L-Glutamate <=> L-Glutamine. L-Glutamine + H2O <=> L-Glutamate + Ammonia (R00256, EC 3.5.1.2, 6.3.5.5). Catalysed by glutaminase: glsA (AB8599_05155), glsB (AB8599_13370); carbamoyl-phosphate synthase large subunit: carB; carbamoyl-phosphate synthase small subunit: carA.
* L-Glutamate <=> D-Glutamate (R00260, EC 5.1.1.3). Catalysed by glutamate racemase: murI (AB8599_00610).
* 2-Oxoglutarate <=> L-Glutamate. 2 L-Glutamate + NADP+ <=> L-Glutamine + 2-Oxoglutarate + NADPH + H+ (R00114, EC 1.4.1.13). Catalysed by glutamate synthase (NADPH) large chain: gltB.
* L-Glutamate <=> (S)-1-Pyrroline-5-carboxylate. (S)-1-Pyrroline-5-carboxylate + NAD+ + 2 H2O <=> L-Glutamate + NADH + H+ (R00707, EC 1.2.1.88). Catalysed by RHH-type transcriptional regulator, proline utilization regulon repressor / proline dehydrogenase / delta 1-pyrroline-5-carboxylate dehydrogenase: putA.
* Glyoxylate <=> 2-Hydroxy-3-oxopropanoate. 2 Glyoxylate <=> 2-Hydroxy-3-oxopropanoate + CO2 (R00013, EC 4.1.1.47). Catalysed by tartronate-semialdehyde synthase: gcl (AB8599_15880).
* L-erythro-4-Hydroxyglutamate <=> L-1-Pyrroline-3-hydroxy-5-carboxylate. L-1-Pyrroline-3-hydroxy-5-carboxylate + NAD+ + 2 H2O <=> L-erythro-4-Hydroxyglutamate + NADH + H+ (R04444, EC 1.2.1.88). Catalysed by RHH-type transcriptional regulator, proline utilization regulon repressor / proline dehydrogenase / delta 1-pyrroline-5-carboxylate dehydrogenase: putA.
* L-erythro-4-Hydroxyglutamate <=> L-1-Pyrroline-3-hydroxy-5-carboxylate. L-1-Pyrroline-3-hydroxy-5-carboxylate + NADP+ + 2 H2O <=> L-erythro-4-Hydroxyglutamate + NADPH + H+ (R04445, EC 1.2.1.88). Catalysed by RHH-type transcriptional regulator, proline utilization regulon repressor / proline dehydrogenase / delta 1-pyrroline-5-carboxylate dehydrogenase: putA.
* L-erythro-4-Hydroxyglutamate <=> L-4-Hydroxyglutamate semialdehyde. L-erythro-4-Hydroxyglutamate + NADH + H+ <=> L-4-Hydroxyglutamate semialdehyde + NAD+ + H2O (R05051, EC 1.2.1.88). Catalysed by RHH-type transcriptional regulator, proline utilization regulon repressor / proline dehydrogenase / delta 1-pyrroline-5-carboxylate dehydrogenase: putA.
* Glyoxylate <=> Glycolate. Glycolate + Acceptor <=> Glyoxylate + Reduced acceptor (R00476, EC 1.1.99.14). Catalysed by glycolate dehydrogenase FAD-binding subunit: glcE.
* Hydroxypyruvate <=> 2-Hydroxy-3-oxopropanoate (R01394, EC 5.3.1.22). Catalysed by hydroxypyruvate isomerase: hyi (AB8599_15875).
* Glycine <=> L-Threonine. L-Threonine <=> Glycine + Acetaldehyde (R00751, EC 4.1.2.48). Catalysed by threonine aldolase: ltaE (AB8599_05545).
* L-Aspartate <=> N-Acetyl-L-aspartate. N-Acetyl-L-aspartate + H2O <=> Acetate + L-Aspartate (R00488, EC 3.5.1.15). Catalysed by aspartoacylase: AB8599_19800.
* Acetate <=> Acetyl adenylate. ATP + Acetate <=> Diphosphate + Acetyl adenylate (R00316, EC 6.2.1.1). Catalysed by acetyl-CoA synthetase: acs.
* Acetyl adenylate <=> Acetyl-CoA. Acetyl adenylate + CoA <=> AMP + Acetyl-CoA (R00236, EC 6.2.1.1). Catalysed by acetyl-CoA synthetase: acs.
* Acetaldehyde <=> Acetate. Acetaldehyde + NADP+ + H2O <=> Acetate + NADPH + H+ (R00711, EC 1.2.1.-). Catalysed by aldehyde dehydrogenase: AB8599_01350.
* alpha-D-Ribose 1,2-cyclic phosphate 5-phosphate <=> D-Ribose 1,5-bisphosphate. alpha-D-Ribose 1,2-cyclic phosphate 5-phosphate + H2O <=> D-Ribose 1,5-bisphosphate (R10205, EC 3.1.4.55). Catalysed by phosphoribosyl 1,2-cyclic phosphate phosphodiesterase: phnP (AB8599_20970).
* Acetyl phosphate <=> Acetate. Acetyl phosphate + H2O <=> Acetate + Orthophosphate (R00317, EC 3.6.1.7). Catalysed by acylphosphatase: yccX (AB8599_06060).
* Pyruvate <=> Acetyl-CoA. Pyruvate + CoA + NAD+ <=> Acetyl-CoA + CO2 + NADH + H+ (R00209, EC 1.2.1.104). Catalysed by pyruvate dehydrogenase E1 component: aceE (AB8599_13635); dihydrolipoyl dehydrogenase: lpdA, AB8599_14690.
* Pyruvate <=> Acetyl-CoA. Acetyl-CoA + Formate <=> CoA + Pyruvate (R00212, EC 2.3.1.54). Catalysed by formate C-acetyltransferase: pflB (AB8599_04060).
* Pyruvate <=> L-Cysteine. L-Cysteine + H2O <=> Hydrogen sulfide + Pyruvate + Ammonia (R00782, EC 4.4.1.13). Catalysed by cysteine-S-conjugate beta-lyase: metC.
* L-Cystine <=> Thiocysteine. L-Cystine + H2O <=> Pyruvate + Ammonia + Thiocysteine (R02408, EC 4.4.1.13). Catalysed by cysteine-S-conjugate beta-lyase: metC.
* Phosphoenolpyruvate <=> Pyruvate. Nucleoside triphosphate + Pyruvate <=> NDP + Phosphoenolpyruvate (R02320, EC 2.7.1.40). Catalysed by pyruvate kinase: pykF, pyk.
* Oxaloacetate <=> Pyruvate. Oxaloacetate + 2 Sodium cation <=> Pyruvate + CO2 + 2 Sodium cation (R12212, EC 7.2.4.2). Catalysed by oxaloacetate decarboxylase (Na+ extruding) subunit alpha: oadA (AB8599_12830).
* 2-Oxoglutarate <=> Succinyl-CoA. 2-Oxoglutarate + CoA + NAD+ <=> Succinyl-CoA + CO2 + NADH + H+ (R08549, EC 1.2.1.105). Catalysed by 2-oxoglutarate dehydrogenase E1 component: sucA; dihydrolipoyl dehydrogenase: lpdA, AB8599_14690; 2-oxoglutarate dehydrogenase E2 component (dihydrolipoamide succinyltransferase): odhB.
* D-Glutamate <=> D-Glutamine. D-Glutamine + H2O <=> D-Glutamate + Ammonia (R01579, EC 3.5.1.2). Catalysed by glutaminase: glsA, glsB.
* 2-Methylprop-2-enoyl-CoA <=> (S)-3-Hydroxyisobutyryl-CoA. 2-Methylprop-2-enoyl-CoA + H2O <=> (S)-3-Hydroxyisobutyryl-CoA (R04224, EC 4.2.1.17). Catalysed by 3-hydroxyacyl-CoA dehydrogenase / enoyl-CoA hydratase / 3-hydroxybutyryl-CoA epimerase: fadJ; 3-hydroxyacyl-CoA dehydrogenase / enoyl-CoA hydratase / 3-hydroxybutyryl-CoA epimerase / enoyl-CoA isomerase: fadB.
* L-Phenylalanine <=> 2-Phenylacetamide. L-Phenylalanine + Oxygen <=> 2-Phenylacetamide + CO2 (R00698, EC 1.11.1.21). Catalysed by catalase-peroxidase: katG (AB8599_15965), katG (AB8599_17160).
* 4-Coumaryl alcohol <=> p-Hydroxyphenyl lignin (R04007, EC 1.11.1.21). Catalysed by catalase-peroxidase: katG.
* Coniferyl alcohol <=> Guaiacyl lignin (R02596, EC 1.11.1.21). Catalysed by catalase-peroxidase: katG.
* Sinapyl alcohol <=> Syringyl lignin (R03919, EC 1.11.1.21). Catalysed by catalase-peroxidase: katG.
* Itaconate <=> Itaconyl-CoA. ATP + Itaconate + CoA <=> ADP + Orthophosphate + Itaconyl-CoA (R02404, EC 6.2.1.5). Catalysed by succinyl-CoA synthetase alpha subunit: sucD; succinyl-CoA synthetase beta subunit: sucC.
* 2-Deoxy-5-keto-D-gluconic acid 6-phosphate <=> 2-Deoxy-5-keto-D-gluconic acid. 2-Deoxy-5-keto-D-gluconic acid + ATP <=> 2-Deoxy-5-keto-D-gluconic acid 6-phosphate + ADP (R05661, EC 2.7.1.92). Catalysed by 5-dehydro-2-deoxygluconokinase: iolC (AB8599_09295), iolC (AB8599_09410).
* GTP <=> GMP. GTP + H2O <=> GMP + Diphosphate (R00426, EC 3.6.1.9). Catalysed by nucleoside triphosphate diphosphatase: mazG.
* GTP <=> Guanosine 3'-diphosphate 5'-triphosphate. ATP + GTP <=> AMP + Guanosine 3'-diphosphate 5'-triphosphate (R00429, EC 2.7.6.5). Catalysed by GTP pyrophosphokinase: relA (AB8599_13020); GTP diphosphokinase / guanosine-3',5'-bis(diphosphate) 3'-diphosphatase: spoT (AB8599_15085).
* Guanosine 3'-diphosphate 5'-triphosphate <=> Guanosine 3',5'-bis(diphosphate). Guanosine 3'-diphosphate 5'-triphosphate + H2O <=> Guanosine 3',5'-bis(diphosphate) + Orthophosphate (R03409, EC 3.6.1.11, 3.6.1.40). Catalysed by exopolyphosphatase / guanosine-5'-triphosphate,3'-diphosphate pyrophosphatase: ppx (AB8599_12590), gppA (AB8599_15410).
* Guanosine 3',5'-bis(diphosphate) <=> GDP. Guanosine 3',5'-bis(diphosphate) + H2O <=> GDP + Diphosphate (R00336, EC 3.1.7.2). Catalysed by GTP diphosphokinase / guanosine-3',5'-bis(diphosphate) 3'-diphosphatase: spoT.
* GDP <=> GTP. GTP + Pyruvate <=> GDP + Phosphoenolpyruvate (R00430, EC 2.7.1.40). Catalysed by pyruvate kinase: pykF, pyk.
* Guanine <=> GMP. GMP + Diphosphate <=> Guanine + 5-Phospho-alpha-D-ribose 1-diphosphate (R01229, EC 2.4.2.22, 2.4.2.8). Catalysed by hypoxanthine phosphoribosyltransferase: hpt (AB8599_13550); xanthine phosphoribosyltransferase: gpt (AB8599_03550).
* Xanthine <=> Xanthosine 5'-phosphate. Xanthosine 5'-phosphate + Diphosphate <=> Xanthine + 5-Phospho-alpha-D-ribose 1-diphosphate (R02142, EC 2.4.2.22, 2.4.2.8). Catalysed by hypoxanthine phosphoribosyltransferase: hpt; xanthine phosphoribosyltransferase: gpt.
* Xanthosine 5'-phosphate <=> Xanthosine. Xanthosine 5'-phosphate + H2O <=> Xanthosine + Orthophosphate (R02719, EC 3.1.3.5). Catalysed by 5'/3'-nucleotidase: surE; 5'-nucleotidase / UDP-sugar diphosphatase: ushA.
* Xanthosine <=> Xanthine. Xanthosine + Orthophosphate <=> Xanthine + alpha-D-Ribose 1-phosphate (R02297, EC 2.4.2.1). Catalysed by purine-nucleoside phosphorylase: deoD.
* Deoxyguanosine <=> dGMP. dGMP + H2O <=> Deoxyguanosine + Orthophosphate (R01968, EC 3.1.3.5, 3.1.3.89). Catalysed by 5'/3'-nucleotidase: surE; 5'-deoxynucleotidase: yfbR (AB8599_10870); 5'-nucleotidase / UDP-sugar diphosphatase: ushA.
* Deoxyguanosine <=> Guanine. Deoxyguanosine + Orthophosphate <=> Guanine + 2-Deoxy-D-ribose 1-phosphate (R01969, EC 2.4.2.1). Catalysed by purine-nucleoside phosphorylase: deoD.
* GTP <=> dGTP. GTP + Formate <=> dGTP + CO2 + H2O (R11633, EC 1.1.98.6). Catalysed by ribonucleoside-triphosphate reductase (formate): nrdD (AB8599_21120).
* Dihydrofolate <=> Folate. Dihydrofolate + NAD+ <=> Folate + NADH + H+ (R02235, EC 1.5.1.3). Catalysed by dihydrofolate reductase: folA.
* Folate <=> Tetrahydrofolate. Tetrahydrofolate + 2 NAD+ <=> Folate + 2 NADH + 2 H+ (R00937, EC 1.5.1.3). Catalysed by dihydrofolate reductase: folA.
* Tetrahydrofolate <=> 10-Formyltetrahydrofolate. 10-Formyltetrahydrofolate + H2O <=> Formate + Tetrahydrofolate (R00944, EC 3.5.1.10). Catalysed by formyltetrahydrofolate deformylase: purU (AB8599_10495).
* Tetrahydrofolate <=> 10-Formyltetrahydrofolate. L-Methionyl-tRNA + 10-Formyltetrahydrofolate <=> Tetrahydrofolate + N-Formylmethionyl-tRNA (R03940, EC 2.1.2.9). Catalysed by methionyl-tRNA formyltransferase: fmt (AB8599_15620).
* Folate <=> Tetrahydrofolate. Tetrahydrofolate + 2 NADP+ <=> Folate + 2 NADPH + 2 H+ (R00940, EC 1.5.1.3). Catalysed by dihydrofolate reductase: folA.
* Dihydrofolate <=> Folate. Dihydrofolate + NADP+ <=> Folate + NADPH + H+ (R02236, EC 1.5.1.3). Catalysed by dihydrofolate reductase: folA.
* Thiosulfate <=> Sulfite. Thiosulfate + Cyanide ion <=> Sulfite + Thiocyanate (R01931, EC 2.8.1.1). Catalysed by thiosulfate sulfurtransferase: glpE (AB8599_15240).
* P1,P4-Bis(5'-adenosyl)tetraphosphate <=> ADP. P1,P4-Bis(5'-adenosyl)tetraphosphate + H2O <=> 2 ADP (R00125, EC 3.6.1.41). Catalysed by bis(5'-nucleosyl)-tetraphosphatase (symmetrical): AB8599_01630.
* AMP <=> Adenine. AMP + H2O <=> Adenine + D-Ribose 5-phosphate (R00182, EC 3.2.2.4). Catalysed by pyrimidine/purine-5'-nucleotide nucleosidase: ppnN (AB8599_12320).
* Adenosine <=> Adenine. Adenosine + Orthophosphate <=> Adenine + alpha-D-Ribose 1-phosphate (R01561, EC 2.4.2.1). Catalysed by purine-nucleoside phosphorylase: deoD.
* AMP <=> Adenine. AMP + Diphosphate <=> Adenine + 5-Phospho-alpha-D-ribose 1-diphosphate (R00190, EC 2.4.2.7). Catalysed by adenine phosphoribosyltransferase: apt (AB8599_10740).
* ATP <=> AMP. ATP + H2O <=> AMP + Diphosphate (R00087, EC 3.6.1.9). Catalysed by nucleoside triphosphate diphosphatase: mazG.
* dATP <=> dADP. dATP + Pyruvate <=> dADP + Phosphoenolpyruvate (R01138, EC 2.7.1.40). Catalysed by pyruvate kinase: pykF, pyk.
* dAMP <=> Deoxyadenosine. dAMP + H2O <=> Deoxyadenosine + Orthophosphate (R02088, EC 3.1.3.5, 3.1.3.89). Catalysed by 5'/3'-nucleotidase: surE; 5'-deoxynucleotidase: yfbR; 5'-nucleotidase / UDP-sugar diphosphatase: ushA.
* Deoxyadenosine <=> Deoxyinosine. Deoxyadenosine + H2O <=> Deoxyinosine + Ammonia (R02556, EC 3.5.4.4). Catalysed by adenosine deaminase: add.
* Deoxyadenosine <=> Adenine. Deoxyadenosine + Orthophosphate <=> Adenine + 2-Deoxy-D-ribose 1-phosphate (R02557, EC 2.4.2.1). Catalysed by purine-nucleoside phosphorylase: deoD.
* ATP <=> dATP. ATP + Formate <=> dATP + CO2 + H2O (R11634, EC 1.1.98.6). Catalysed by ribonucleoside-triphosphate reductase (formate): nrdD.
* Hydrogen sulfide <=> Sulfur. Hydrogen sulfide + NAD+ <=> Sulfur + NADH + H+ (R10419, EC 1.8.1.18). Catalysed by CoA-dependent NAD(P)H sulfur oxidoreductase: AB8599_07930.
* Hydrogen sulfide <=> Sulfur. Hydrogen sulfide + NADP+ <=> Sulfur + NADPH + H+ (R10438, EC 1.8.1.18). Catalysed by CoA-dependent NAD(P)H sulfur oxidoreductase: AB8599_07930.
* Cob(I)yrinate a,c diamide <=> Adenosyl cobyrinate a,c diamide. Cob(I)yrinate a,c diamide + ATP <=> Adenosyl cobyrinate a,c diamide + Triphosphate (R05220, EC 2.5.1.17). Catalysed by cob(I)alamin adenosyltransferase: cobO.
* 1-(5'-Phosphoribosyl)-5-amino-4-imidazolecarboxamide <=> 5-Amino-4-imidazolecarboxyamide. 1-(5'-Phosphoribosyl)-5-amino-4-imidazolecarboxamide + Diphosphate <=> 5-Amino-4-imidazolecarboxyamide + 5-Phospho-alpha-D-ribose 1-diphosphate (R04378, EC 2.4.2.7). Catalysed by adenine phosphoribosyltransferase: apt.
* Hypoxanthine <=> Deoxyinosine. Deoxyinosine + Orthophosphate <=> Hypoxanthine + 2-Deoxy-D-ribose 1-phosphate (R02748, EC 2.4.2.1). Catalysed by purine-nucleoside phosphorylase: deoD.
* IMP <=> Hypoxanthine. IMP + Diphosphate <=> Hypoxanthine + 5-Phospho-alpha-D-ribose 1-diphosphate (R01132, EC 2.4.2.8). Catalysed by hypoxanthine phosphoribosyltransferase: hpt.
* 2-Oxobutanoate <=> Propanoyl-CoA. 2-Oxobutanoate + CoA <=> Propanoyl-CoA + Formate (R06987, EC 2.3.1.54). Catalysed by formate C-acetyltransferase: pflB.
* D-Fructose 1-phosphate <=> D-Fructose 1,6-bisphosphate. ATP + D-Fructose 1-phosphate <=> ADP + D-Fructose 1,6-bisphosphate (R13203, EC 2.7.1.56). Catalysed by 1-phosphofructokinase: pfkB (AB8599_07120).
* alpha-D-Glucose <=> beta-D-Glucose (R01602, EC 5.1.3.3). Catalysed by aldose 1-epimerase: galM.
* alpha-D-Glucose 6-phosphate <=> alpha-D-Glucose. Protein N(pi)-phospho-L-histidine + D-Glucose <=> Protein histidine + alpha-D-Glucose 6-phosphate (R02738, EC 2.7.1.199). Catalysed by sugar PTS system EIIA component: crr (AB8599_11835); glucose PTS system EIICB or EIICBA component: ptsG (AB8599_08815); maltose/glucose PTS system EIICB component: malX (AB8599_17405).
* CTP <=> CMP. CTP + H2O <=> CMP + Diphosphate (R00515, EC 3.6.1.9). Catalysed by nucleoside triphosphate diphosphatase: mazG.
* CMP <=> Cytosine. CMP + H2O <=> Cytosine + D-Ribose 5-phosphate (R00510, EC 3.2.2.10). Catalysed by pyrimidine/purine-5'-nucleotide nucleosidase: ppnN.
* CMP <=> Cytidine. CMP + H2O <=> Cytidine + Orthophosphate (R00511, EC 3.1.3.5, 3.1.3.-). Catalysed by 5'/3'-nucleotidase: surE; pyrimidine 5'-nucleotidase: yjjG (AB8599_12725); 5'-nucleotidase / UDP-sugar diphosphatase: ushA.
* Cytidine <=> Uridine. Cytidine + H2O <=> Uridine + Ammonia (R01878, EC 3.5.4.5). Catalysed by cytidine deaminase: cdd (AB8599_06790).
* CMP <=> Cytidine. ATP + Cytidine <=> ADP + CMP (R00513, EC 2.7.1.48). Catalysed by uridine kinase: udk (AB8599_05045).
* CMP <=> Cytidine. UTP + Cytidine <=> UDP + CMP (R00516). Catalysed by uridine kinase: udk.
* CMP <=> Cytidine. GTP + Cytidine <=> GDP + CMP (R00517, EC 2.7.1.48). Catalysed by uridine kinase: udk.
* CMP <=> Cytidine. dATP + Cytidine <=> dADP + CMP (R01548). Catalysed by uridine kinase: udk.
* CMP <=> Cytidine. dGTP + Cytidine <=> dGDP + CMP (R02091). Catalysed by uridine kinase: udk.
* CMP <=> Cytidine. dCTP + Cytidine <=> dCDP + CMP (R02371). Catalysed by uridine kinase: udk.
* CMP <=> Cytidine. dUTP + Cytidine <=> dUDP + CMP (R02372). Catalysed by uridine kinase: udk.
* CDP <=> CMP. ATP + CMP <=> ADP + CDP (R00512, EC 2.7.4.25). Catalysed by CMP/dCMP kinase: cmk (AB8599_05240).
* dUDP <=> dUMP. ATP + dUMP <=> ADP + dUDP (R02098, EC 2.7.4.9). Catalysed by dTMP kinase: tmk.
* dUTP <=> UTP. UTP + Formate <=> dUTP + CO2 + H2O (R11635, EC 1.1.98.6). Catalysed by ribonucleoside-triphosphate reductase (formate): nrdD.
* CTP <=> dCTP. CTP + Formate <=> dCTP + CO2 + H2O (R11636, EC 1.1.98.6). Catalysed by ribonucleoside-triphosphate reductase (formate): nrdD.
* L-Serine <=> 5,10-Methylenetetrahydromethanopterin. L-Serine + 5,6,7,8-Tetrahydromethanopterin <=> 5,10-Methylenetetrahydromethanopterin + Glycine + H2O (R09099, EC 2.1.2.1). Catalysed by glycine hydroxymethyltransferase: glyA.
* Chitobiose <=> N-Acetyl-D-glucosamine. Chitobiose + H2O <=> 2 N-Acetyl-D-glucosamine (R00022, EC 3.2.1.52). Catalysed by beta-N-acetylhexosaminidase: nagZ (AB8599_19750).
* Uroporphyrinogen I <=> Coproporphyrinogen I. Uroporphyrinogen I <=> Coproporphyrinogen I + 4 CO2 (R04972, EC 4.1.1.37). Catalysed by uroporphyrinogen decarboxylase: hemE.
* Heme <=> Heme O. Heme + H2O + trans,trans-Farnesyl diphosphate <=> Heme O + Diphosphate (R07411, EC 2.5.1.141). Catalysed by heme o synthase: cyoE (AB8599_15155).
* Hydroxyproline <=> L-1-Pyrroline-3-hydroxy-5-carboxylate. Hydroxyproline + NAD+ <=> L-1-Pyrroline-3-hydroxy-5-carboxylate + NADH + H+ (R03291, EC 1.5.1.2). Catalysed by pyrroline-5-carboxylate reductase: proC.
* Hydroxyproline <=> L-1-Pyrroline-3-hydroxy-5-carboxylate. Hydroxyproline + NADP+ <=> L-1-Pyrroline-3-hydroxy-5-carboxylate + NADPH + H+ (R03293, EC 1.5.1.2). Catalysed by pyrroline-5-carboxylate reductase: proC.
* alpha-D-Ribose 1-phosphate <=> D-Ribose 5-phosphate (R01057, EC 5.4.2.2). Catalysed by phosphoglucomutase: pgm.
* UMP <=> UTP. UTP + H2O <=> UMP + Diphosphate (R00662, EC 3.6.1.9). Catalysed by nucleoside triphosphate diphosphatase: mazG.
* UMP <=> Uridine. UMP + H2O <=> Uridine + Orthophosphate (R00963, EC 3.1.3.5, 3.1.3.-). Catalysed by 5'/3'-nucleotidase: surE; pyrimidine 5'-nucleotidase: yjjG; 5'-nucleotidase / UDP-sugar diphosphatase: ushA.
* UMP <=> Uracil. UMP + Diphosphate <=> Uracil + 5-Phospho-alpha-D-ribose 1-diphosphate (R00966, EC 2.4.2.9). Catalysed by uracil phosphoribosyltransferase: upp (AB8599_11980).
* UMP <=> Uridine. UTP + Uridine <=> UDP + UMP (R00967). Catalysed by uridine kinase: udk.
* UMP <=> Uridine. GTP + Uridine <=> GDP + UMP (R00968, EC 2.7.1.48). Catalysed by uridine kinase: udk.
* UMP <=> Uridine. ITP + Uridine <=> IDP + UMP (R00970). Catalysed by uridine kinase: udk.
* UMP <=> Uridine. dGTP + Uridine <=> dGDP + UMP (R01880). Catalysed by uridine kinase: udk.
* UMP <=> Uridine. dTTP + Uridine <=> dTDP + UMP (R02097). Catalysed by uridine kinase: udk.
* UMP <=> Uridine. dCTP + Uridine <=> dCDP + UMP (R02327). Catalysed by uridine kinase: udk.
* UMP <=> Uridine. dUTP + Uridine <=> dUDP + UMP (R02332). Catalysed by uridine kinase: udk.
* UMP <=> Uracil. UMP + H2O <=> Uracil + D-Ribose 5-phosphate (R12955, EC 3.2.2.10). Catalysed by pyrimidine/purine-5'-nucleotide nucleosidase: ppnN.
* Riboflavin <=> FMN. FMN + H2O <=> Riboflavin + Orthophosphate (R00548, EC 3.1.3.102). Catalysed by FMN hydrolase / 5-amino-6-(5-phospho-D-ribitylamino)uracil phosphatase: yigB.
* myo-Inositol <=> 2,4,6/3,5-Pentahydroxycyclohexanone. myo-Inositol + NAD+ <=> 2,4,6/3,5-Pentahydroxycyclohexanone + NADH + H+ (R01183, EC 1.1.1.18). Catalysed by myo-inositol 2-dehydrogenase / D-chiro-inositol 1-dehydrogenase: iolG (AB8599_09340).

Name of this pathway: Metabolic pathways - Enterovibrio litoreus
KEGG pathway elit01100
